Cardiolipin Biosynthesis CL(10:0/12:0/16:0/25:0) (SMP0176555)

Organism: Homo sapiens
Category: Metabolite Pathway / Metabolic

Summary:
Cardiolipin (CL) is an important component of the inner mitochondrial membrane where it constitutes about 20% of the total lipid composition. It is essential for the optimal function of numerous enzymes that are involved in mitochondrial energy metabolism (Wikipedia). Cardiolipin biosynthesis occurs mainly in the mitochondria, but there also exists an alternative synthesis route for CDP-diacylglycerol that takes place in the endoplasmic reticulum. This second route may supplement this pathway. All membrane-localized enzymes are coloured dark green in the image. First, dihydroxyacetone phosphate (or glycerone phosphate) from glycolysis is used by the cytosolic enzyme glycerol-3-phosphate dehydrogenase [NAD(+)] to synthesize sn-glycerol 3-phosphate. Second, the mitochondrial outer membrane enzyme glycerol-3-phosphate acyltransferase esterifies an acyl-group to the sn-1 position of sn-glycerol 3-phosphate to form 1-acyl-sn-glycerol 3-phosphate (lysophosphatidic acid or LPA). Third, the enzyme 1-acyl-sn-glycerol-3-phosphate acyltransferase converts LPA into phosphatidic acid (PA or 1,2-diacyl-sn-glycerol 3-phosphate) by esterifying an acyl-group to the sn-2 position of the glycerol backbone. PA is then transferred to the inner mitochondrial membrane to continue cardiolipin synthesis. Fourth, magnesium-dependent phosphatidate cytidylyltransferase catalyzes the conversion of PA into CDP-diacylglycerol. Fifth, CDP-diacylglycerol--glycerol-3-phosphate 3-phosphatidyltransferase synthesizes phosphatidylglycerophosphate (PGP). Sixth, phosphatidylglycerophosphatase and protein-tyrosine phosphatase dephosphorylates PGP to form phosphatidylglycerol (PG). Last, cardiolipin synthase catalyzes the synthesis of cardiolipin by transferring a phosphatidyl group from a second CDP-diacylglycerol to PG. It requires a divalent metal cation cofactor.

Proteins:
Glycerol-3-phosphate dehydrogenase [NAD(+)], cytoplasmic (GPD1, P21695); 1-Acyl-sn-glycerol-3-phosphate acyltransferase epsilon (AGPAT5, Q9NUQ2); Phosphatidate cytidylyltransferase 2 (CDS2, O95674); CDP-diacylglycerol--glycerol-3-phosphate 3-phosphatidyltransferase, mitochondrial (PGS1, Q32NB8); Phosphatidylglycerophosphatase and protein-tyrosine phosphatase 1 (PTPMT1, Q8WUK0); Cardiolipin synthase (CRLS1, Q9UJA2); Glycerol-3-phosphate acyltransferase

Genes in the diagram:
GPAM

Metabolites:
CDP-DG(10:0/12:0); CDP-DG(16:0/25:0); Coenzyme A; Cytidine monophosphate; Cytidine triphosphate; Decanoyl-CoA; Dihydroxyacetone phosphate; Glycerol 3-phosphate; Hydrogen Ion; Lauroyl-CoA; LysoPA(10:0/0:0); NAD; NADH; PA(10:0/12:0); PG(16:0/16:0); PGP(10:0/12:0); Phosphate; Pyrophosphate; Water

Reactions among these elements:
1. Dihydroxyacetone phosphate + NADH => Glycerol 3-phosphate + NAD; catalyst: Glycerol-3-phosphate dehydrogenase [NAD(+)], cytoplasmic (GPD1)
2. Decanoyl-CoA + Glycerol 3-phosphate => Coenzyme A + LysoPA(10:0/0:0); catalyst: Glycerol-3-phosphate acyltransferase (GPAM), glycerol-3-phosphate acyltransferase
3. LysoPA(10:0/0:0) + Lauroyl-CoA => Coenzyme A + PA(10:0/12:0); catalyst: 1-Acyl-sn-glycerol-3-phosphate acyltransferase epsilon

References:
PMID 16678169, PMID 21173190, PMID 22409430, PMID 18238778, PMID 24549054, PMID 7772607, PMID 14702039, PMID 17974005